De Novo Triacylglycerol Biosynthesis TG(i-24:0/i-16:0/i-16:0) (SMP0043111, PW044015)

Organism: Homo sapiens
Category: Metabolic

Summary
A triglyceride (TG, triacylglycerol, TAG, or triacylglyceride) is an ester derived from glycerol and three fatty acids. Triglycerides are the main constituents of body fat in humans and other animals, as well as vegetable fat. They are also present in the blood to enable the bidirectional transference of adipose fat and blood glucose from the liver, and are a major component of human skin oils. (Wikipedia) De novo biosynthesis of triglycerides is also known as the phosphatidic acid pathway, and it is mainly associated with the liver and adipose tissue. All membrane-localized enzymes are coloured dark green in the image. First, dihydroxyacetone phosphate (or glycerone phosphate) from glycolysis is used by the cytosolic enzyme glycerol-3-phosphate dehydrogenase [NAD(+)] to synthesize sn-glycerol 3-phosphate. Second, the mitochondrial outer membrane enzyme glycerol-3-phosphate acyltransferase esterifies an acyl-group to the sn-1 position of sn-glycerol 3-phosphate to form 1-acyl-sn-glycerol 3-phosphate (lysophosphatidic acid or LPA). The next three steps are localized to the endoplasmic reticulum membrane. The enzyme 1-acyl-sn-glycerol-3-phosphate acyltransferase converts LPA into phosphatidic acid (1,2-diacyl-sn-glycerol 3-phosphate) by esterifying an acyl-group to the sn-2 position of the glycerol backbone. Next, magnesium-dependent phosphatidate phosphatase catalyzes the conversion of phosphatidic acid into diacylglycerol. Last, the enzyme diacylglycerol O-acyltransferase synthesizes triacylglycerol from diacylglycerol and a fatty acyl-CoA.

Steps
1. NADH + Dihydroxyacetone phosphate + Hydrogen Ion => NAD + Glycerol 3-phosphate; catalysed by Glycerol-3-phosphate dehydrogenase [NAD(+)], cytoplasmic (GPD1)
2. Isotetracosanoyl-CoA + Glycerol 3-phosphate => Coenzyme A + LPA(i-24:0/0:0); catalysed by Glycerol-3-phosphate acyltransferase 1, mitochondrial (GPAM)
3. Isohexadecanoyl-CoA + LPA(i-24:0/0:0) => Coenzyme A + PA(i-24:0/i-16:0); catalysed by 1-acyl-sn-glycerol-3-phosphate acyltransferase alpha (AGPAT1)
4. Water + PA(i-24:0/i-16:0) => DG(i-24:0/i-16:0/0:0) + Phosphate; catalysed by Phosphatidate phosphatase LPIN1 (LPIN1)
5. Isohexadecanoyl-CoA + DG(i-24:0/i-16:0/0:0) => Coenzyme A + TG(i-24:0/i-16:0/i-16:0); catalysed by Diacylglycerol O-acyltransferase 1 (DGAT1)

Linked pathways
Glycolysis via Dihydroxyacetone phosphate

Proteins
Glycerol-3-phosphate acyltransferase 1, mitochondrial (GPAM, Q9HCL2); Glycerol-3-phosphate dehydrogenase [NAD(+)], cytoplasmic (GPD1, P21695); 1-acyl-sn-glycerol-3-phosphate acyltransferase alpha (AGPAT1, Q99943); Diacylglycerol O-acyltransferase 1 (DGAT1, O75907); Phosphatidate phosphatase LPIN1 (LPIN1, Q14693)

Metabolites
Coenzyme A; DG(i-24:0/i-16:0/0:0); Dihydroxyacetone phosphate; Glycerol 3-phosphate; Hydrogen Ion; Isohexadecanoyl-CoA; Isotetracosanoyl-CoA; LPA(i-24:0/0:0); NAD; NADH; PA(i-24:0/i-16:0); Phosphate; TG(i-24:0/i-16:0/i-16:0); Water

References
PMID 18238778, PMID 21873652, PMID 16214399, PMID 8944226, PMID 24549054, PMID 7772607, PMID 14702039, PMID 17974005